Cholesterol metabolism in Leuconostoc mesenteroides
Subsystem of Leuconostoc_mesenteroides_subsp_cremoris_ATCC_19254 (opencobra/cobratoolbox), a genome-scale metabolic model of Leuconostoc mesenteroides. It holds 4 reactions and 2 genes.

- Dimethylallyl diphosphate + Isopentenyl diphosphate → Diphosphate + Geranyl diphosphate in the cytosol. dimethylallyltranstransferase (EC 2.5.1.1), encoded by 586220.3.peg.446.
- Isopentenyl diphosphate + Geranyl diphosphate → Diphosphate + Farnesyl diphosphate in the cytosol. geranyltranstransferase (EC 2.5.1.10), encoded by 586220.3.peg.446.
- Isopentenyl diphosphate + Farnesyl diphosphate → Diphosphate + 2-trans,6-trans,10-trans-geranylgeranyl diphosphate(3-) in the cytosol. farnesyltranstransferase (EC 2.5.1.29), encoded by 586220.3.peg.1519.
- 2 NADP+ + CoA + (R)-mevalonate ⇌ 2 H+ + 2 NADPH + Hydroxymethylglutaryl-CoA in the cytosol. (R)-Mevalonate:NADP+ oxidoreductase (CoA acylating) Biosynthesis of steroids EC:1.1.1.34, no gene assigned.